Glutathione metabolism in an organism or community that the file does not name
Subsystem of bin16_IDBA_re-assembly_contigs.fa_assembly.RAST.mdl (vicru93/Community-scale-metabolic-modelling-in-AD), a genome-scale metabolic model of an organism or community that the file does not name. It holds 3 reactions and 2 genes.
The model file names no subsystems; reactions are grouped by the subsystem or pathway that their identifiers have in BiGG, VMH, KEGG or MetaCyc, so a group may be only a fragment of its pathway.

- H2O2 + 2 GSH => 2 H2O + Oxidized glutathione in the cytosol. Glutathione:hydrogen-peroxide oxidoreductase (EC 1.11.1.9), encoded by bin16_IDBA_re-assembly_contigs.fa_assembly.RAST.CDS.622.
- H2O + GSH <=> L-Glutamate + Cys-Gly in the cytosol. glutathione gamma-glutamylaminopeptidase (EC 3.4.19.13, 2.3.2.2), encoded by bin16_IDBA_re-assembly_contigs.fa_assembly.RAST.CDS.196.
- Glycine + L-Cysteine => H2O + Cys-Gly in the cytosol. L-cysteinylglycine dipeptidase (EC 3.4.13.-, 3.4.11.23, 3.4.11.1, 3.4.11.2, 3.4.13.18), no gene assigned.